# Cardiolipin Biosynthesis CL(11:0/18:0/i-24:0/a-25:0) (SMP0185249)

Organism: Homo sapiens
Category: Metabolite Pathway / Metabolic

## Summary
Cardiolipin (CL) is an important component of the inner mitochondrial membrane where it constitutes about 20% of the total lipid composition. It is essential for the optimal function of numerous enzymes that are involved in mitochondrial energy metabolism (Wikipedia). Cardiolipin biosynthesis occurs mainly in the mitochondria, but there also exists an alternative synthesis route for CDP-diacylglycerol that takes place in the endoplasmic reticulum. This second route may supplement this pathway. All membrane-localized enzymes are coloured dark green in the image. First, dihydroxyacetone phosphate (or glycerone phosphate) from glycolysis is used by the cytosolic enzyme glycerol-3-phosphate dehydrogenase [NAD(+)] to synthesize sn-glycerol 3-phosphate. Second, the mitochondrial outer membrane enzyme glycerol-3-phosphate acyltransferase esterifies an acyl-group to the sn-1 position of sn-glycerol 3-phosphate to form 1-acyl-sn-glycerol 3-phosphate (lysophosphatidic acid or LPA). Third, the enzyme 1-acyl-sn-glycerol-3-phosphate acyltransferase converts LPA into phosphatidic acid (PA or 1,2-diacyl-sn-glycerol 3-phosphate) by esterifying an acyl-group to the sn-2 position of the glycerol backbone. PA is then transferred to the inner mitochondrial membrane to continue cardiolipin synthesis. Fourth, magnesium-dependent phosphatidate cytidylyltransferase catalyzes the conversion of PA into CDP-diacylglycerol. Fifth, CDP-diacylglycerol--glycerol-3-phosphate 3-phosphatidyltransferase synthesizes phosphatidylglycerophosphate (PGP). Sixth, phosphatidylglycerophosphatase and protein-tyrosine phosphatase dephosphorylates PGP to form phosphatidylglycerol (PG). Last, cardiolipin synthase catalyzes the synthesis of cardiolipin by transferring a phosphatidyl group from a second CDP-diacylglycerol to PG. It requires a divalent metal cation cofactor.

## Reactions among these elements
1. Dihydroxyacetone phosphate + NADH => Glycerol 3-phosphate + NAD; enzyme: Glycerol-3-phosphate dehydrogenase [NAD(+)], cytoplasmic (GPD1)

## Proteins
Glycerol-3-phosphate dehydrogenase [NAD(+)], cytoplasmic (GPD1, P21695); 1-Acyl-sn-glycerol-3-phosphate acyltransferase epsilon (AGPAT5, Q9NUQ2); Phosphatidate cytidylyltransferase 2 (CDS2, O95674); CDP-diacylglycerol--glycerol-3-phosphate 3-phosphatidyltransferase, mitochondrial (PGS1, Q32NB8); Phosphatidylglycerophosphatase and protein-tyrosine phosphatase 1 (PTPMT1, Q8WUK0); Cardiolipin synthase (CRLS1, Q9UJA2); Glycerol-3-phosphate acyltransferase

## Genes in the diagram
GPAM

## Metabolites
CDP-DG(i-24:0/a-25:0); Coenzyme A; Cytidine monophosphate; Cytidine triphosphate; Dihydroxyacetone phosphate; Glycerol 3-phosphate; Hydrogen Ion; NAD; NADH; PG(16:0/16:0); Phosphate; Pyrophosphate; Stearoyl-CoA; Undecanoyl-CoA; Water

## References
PMID 16678169, PMID 21173190, PMID 22409430, PMID 16460752, PMID 24549054, PMID 7772607, PMID 14702039, PMID 17974005